superpathway of chorismate metabolism in Lactiplantibacillus plantarum
Subsystem of Lactobacillus plantarum strain Lp1610 (Tjmoutinho/Lactobacillus), a genome-scale metabolic model of Lactiplantibacillus plantarum. It holds 3 reactions and 2 genes.
The model file names no subsystems; reactions are grouped by the subsystem or pathway that their identifiers have in BiGG, VMH, KEGG or MetaCyc, so a group may be only a fragment of its pathway.

reaction | equation | compartment | EC | gene rule | PMID
rxn00299_c: GTP 7,8-8,9-dihydrolase | H2O + GTP → Formate + H+ + 7,8-Dihydroneopterin 3'-triphosphate | cytosol | 3.5.4.16 | 1590_._180_._peg_._1196 or 1590_._180_._peg_._1912 | -
rxn08333_c: 1,4-dihydroxy-2-naphthoate octaprenyltransferase | 1-4-Dihydroxy-2-naphthoate + Farnesylfarnesylgeraniol → CO2 + PPi + 2-Demethylmenaquinol 8 | cytosol | 2.5.1.74 | - | -
rxn08130_c: S-adenosylmethione:2-demthylmenaquinole methyltransferase (menaquinone 8) | S-Adenosyl-L-methionine + 2-Demethylmenaquinol 8 → S-Adenosyl-homocysteine + H+ + Menaquinol 8 | cytosol | 2.1.1.163 | - | -

Genes: 1590_._180_._peg_._1196, 1590_._180_._peg_._1912